One subsystem of 1261066.4 (emmamglass/bacterialvaginosis_interactions), a genome-scale metabolic model of Gardnerella vaginalis JCP8108: 5 reactions and 6 genes.
The model file names no subsystems; reactions are grouped by the subsystem or pathway that their identifiers have in BiGG, VMH, KEGG or MetaCyc, so a group may be only a fragment of its pathway.
Gene identifiers with a prefix, such as gvh:HMPREF9231_0868, appear to be sequence matches in KEGG and can belong to other species.

1. Propane-1,2-diol:NAD+ oxidoreductase, EC 1.1.1.77
   1,2-Propanediol + NAD <=> NADH + H+ + L-Lactaldehyde  (cytosol)
   Genes: gvh:HMPREF9231_0868

2. 2-Hydroxybutyrate:NAD+ oxidoreductase, EC 1.1.1.27
   2-Hydroxybutyrate + NAD <=> NADH + H+ + 2-Oxobutyrate  (cytosol)
   Genes: gvg:HMPREF0421_20527 or gvh:HMPREF9231_0845

3. 2-Oxobutanoate formate lyase, EC 2.3.1.-, 2.3.1.54
   2-Oxobutyrate + CoA <=> Propionyl-CoA + Formate  (cytosol)
   Genes: gvg:HMPREF0421_20633

4. PTAALT-RXN, EC 2.3.1.-, 2.3.1.222, 2.3.1.8
   Phosphate + Propionyl-CoA <=> Propionyl phosphate + CoA  (cytosol)
   Genes: gvh:HMPREF9231_0975

5. ATP:propanoate phosphotransferase, EC 2.7.2.1, 2.7.2.15
   Propionate + ATP <=> ADP + Propionyl phosphate  (cytosol)
   Genes: gvh:HMPREF9231_0976

Genes: gvg:HMPREF0421_20633, gvh:HMPREF9231_0868, gvg:HMPREF0421_20527, gvh:HMPREF9231_0845, gvh:HMPREF9231_0975, gvh:HMPREF9231_0976

Subsystem: Propanoate metabolism